One subsystem of Path2Models BMID000000141831, a genome-scale metabolic model of Saccharophagus degradans (strain 2-40 / ATCC 43961 / DSM 17024): 3 reactions and 4 genes.
The model assigns no subsystems; reactions are grouped by the KEGG pathway of their KEGG reaction, so a group may be only a fragment of its pathway. Arrows are two-way because the pipeline did not curate directions.

1. Glutathione: 15-HPETE oxidoreductase, EC 1.11.1.9
   15(S)-HPETE(1-) + 2 glutathione ⇌ glutathione disulfide(2-) + H2O + 15(S)-HETE(1-)  (intracellular)
   Genes: SDE_RS07475 [Sde_1427] or SDE_RS15325 [Sde_2931]

2. Glutathione: 5-HPETE oxidoreductase, EC 1.11.1.9
   2 glutathione + 5(S)-HPTE ⇌ glutathione disulfide(2-) + H2O + 5-hydroxy-6E,8Z,11Z,14Z-icosatetraenoate  (intracellular)
   Genes: SDE_RS07475 [Sde_1427] or SDE_RS15325 [Sde_2931]

3. (5-Glutamyl)-peptide:amino-acid 5-glutamyltransferase, EC 2.3.2.2
   H(+) + an L-amino acid + leukotriene C4 ⇌ 5-L-glutamyl amino acid + leukotriene D4  (intracellular)
   Genes: ggt [Sde_1303] or MetaCyc_GI2M_1323_MONOMER

Subsystem: Arachidonic acid metabolism